Unassigned in Escherichia coli KTE234
Subsystem of AGORA2 Escherichia coli KTE234, a genome-scale metabolic model of Escherichia coli KTE234, version 2.01. It holds 5 reactions and 8 genes.

1. Propanoate:CoA ligase (AMP-forming) irreversible (r0318i)
   ATP + proton + Propionate => Propinol adenylate + Diphosphate  (cytosol)
   Genes: WP_000078239.1 or A193_RS21300

2. Propinol Adenylate:Coa Ligase (AMP-Forming) Ec:6.2.1.17 Ec:6.2.1.1 (r0220)
   Propinol adenylate + Coenzyme A <=> AMP + proton + Propanoyl-CoA  (cytosol)
   Genes: A193_RS21300 or WP_000078239.1

3. ATP:(R)-Glycerate 3-Phosphotransferase Ec:2.7.1.31 (r0339)
   ATP + D-glycerate => 3-Phospho-D-glycerate + ADP + proton  (cytosol)
   Genes: (WP_000706355.1 or A193_RS17395) or (WP_000789751.1 or A193_RS11855 or A193_RS07710)

4. Isocitrate:NADP+ Oxidoreductase (Decarboxylating) Ec:1.1.1.42 (r0422)
   Isocitrate + Nicotinamide adenine dinucleotide phosphate <=> oxalatosuccinate(3-) + proton + Nicotinamide adenine dinucleotide phosphate - reduced  (cytosol)
   Genes: A193_RS14230

5. Oxalosuccinate:NADP+ Oxidoreductase (Decarboxylating) Ec:1.1.1.42 (r0082)
   oxalatosuccinate(3-) + proton => 2-Oxoglutarate + Carbon dioxide  (cytosol)
   Genes: A193_RS14230